Phenylalanine, tyrosine and tryptophan biosynthesis in Helicobacter pylori 83
Subsystem of 585538.3 (emmamglass/PATHGENN), a genome-scale metabolic model of Helicobacter pylori 83. It holds 19 reactions and 22 genes.
The model file names no subsystems; reactions are grouped by the subsystem or pathway that their identifiers have in BiGG, VMH, KEGG or MetaCyc, so a group may be only a fragment of its pathway.
The model names genes by KEGG entries, such as ipo:Ilyop_1568. These are probably homologs, not this organism's own genes.

- Pretyrosine + H+ => H2O + CO2 + L-Phenylalanine in the cytosol. L-Arogenate hydro-lyase (decarboxylating) (EC 4.2.1.51, 4.2.1.91), encoded by ipo:Ilyop_1568 or lri:NCTC12151_00836.
- Oxaloacetate + Pretyrosine <=> L-Aspartate + Prephenate in the cytosol. L-arogenate:2-oxoglutarate aminotransferase (EC 2.6.1.57, 2.6.1.78), encoded by mdv:C5Q96_00430.
- Prephenate + NAD => p-hydroxyphenylpyruvate + NADH + CO2 in the cytosol. Prephenate Dehydrogenase (EC 1.3.1.12), encoded by hpx:HMPREF0462_0027.
- H+ + Prephenate => H2O + CO2 + Phenylpyruvate in the cytosol. Prephenate Dehydratase (EC 4.2.1.51, 4.2.1.91), encoded by ipo:Ilyop_1568 or lri:NCTC12151_00836.
- Shikimate + ATP <=> ADP + H+ + 3-phosphoshikimate in the cytosol. ATP:shikimate 3-phosphotransferase (EC 2.7.1.71), encoded by hpt:HPSAT_00755.
- Phosphoenolpyruvate + 3-phosphoshikimate => Phosphate + 5-O--1-Carboxyvinyl-3-phosphoshikimate in the cytosol. 3-Phosphoshikimate 1-Carboxyvinyltransferase (EC 2.5.1.19), encoded by hpx:HMPREF0462_1067 or rar:RIA_1481.
- 5-O--1-Carboxyvinyl-3-phosphoshikimate => Phosphate + Chorismate in the cytosol. Chorismate Synthase (EC 4.2.3.5), encoded by hpx:HMPREF0462_0722.
- Chorismate + L-Glutamine => Anthranilate + Pyruvate + L-Glutamate + H+ in the cytosol. ANS (EC 4.1.3.27), encoded by hpx:HMPREF0462_1298 or hps:HPSH_06640 or hpx:HMPREF0462_1297.
- Anthranilate + PRPP => N-5-phosphoribosyl-anthranilate + PPi + H+ in the cytosol. ANPRT (EC 2.4.2.18), encoded by daa:AKL17_1428 or hpx:HMPREF0462_1296.
- N-5-phosphoribosyl-anthranilate <=> 1-(2-carboxyphenylamino)-1-deoxyribulose 5-phosphate in the cytosol. Pra Isomerase (EC 5.3.1.24), encoded by hpx:HMPREF0462_1295.
- 1-(2-carboxyphenylamino)-1-deoxyribulose 5-phosphate + H+ => H2O + CO2 + Indoleglycerol phosphate in the cytosol. 1-(2-Carboxyphenylamino)-1-deoxy-D-ribulose-5-phosphate (EC 4.1.1.48), encoded by hpx:HMPREF0462_0329 or hpx:HMPREF0462_1295.
- Indoleglycerol phosphate <=> indol + Glyceraldehyde3-phosphate in the cytosol. (1S,2R)-1-C-(Indol-3-Yl)Glycerol 3-Phosphate D-Glyceraldehyde-3-Phosphate-Lyase (EC 4.1.2.8, 4.2.1.20), encoded by hpx:HMPREF0462_1294 or hpx:HMPREF0462_1293.
- L-Serine + indol => L-Tryptophan + H2O in the cytosol. L-Serine hydro-lyase (adding indoleglycerol-phosphate) (EC 4.2.1.122, 4.2.1.20), encoded by hpx:HMPREF0462_1294 or hpx:HMPREF0462_1293.
- NH3 + Chorismate => H2O + Pyruvate + H+ + Anthranilate in the cytosol. Chorismate Pyruvate-Lyase (Amino-Accepting; Anthranilate-Forming) (EC 4.1.3.27), encoded by hpx:HMPREF0462_1298 or hps:HPSH_06640 or hpx:HMPREF0462_1297.
- Chorismate => Prephenate in the cytosol. Chorismate Mutase (EC 5.4.99.5), encoded by hpx:HMPREF0462_0348.
- H2O + Phosphoenolpyruvate + D-Erythrose4-phosphate => Phosphate + DAHP in the cytosol. Dahpsyn-Rxn.N (EC 2.5.1.54, 4.1.2.15), encoded by hpx:HMPREF0462_0188.
- DAHP => Phosphate + 5-Dehydroquinate in the cytosol. 3-Dehydroquinate-Synthase-Rxn.D (EC 4.2.3.4), encoded by hpx:HMPREF0462_0336.
- 5-Dehydroquinate <=> 3-Dehydroshikimate + H2O in the cytosol. 3-DEHYDROQUINATE-DEHYDRATASE-RXN (EC 4.2.1.10), encoded by hpx:HMPREF0462_0468.
- NADP + Shikimate <=> NADPH + H+ + 3-Dehydroshikimate in the cytosol. Shikimate 5-Dehydrogenase (EC 1.1.1.25, 1.1.1.282), encoded by hpx:HMPREF0462_1265.